Pathway: Nitrogen cycle - Sulfuriferula nivalis
KEGG pathway sniv01310
Organism: Sulfuriferula nivalis (Prokaryotes > Bacteria > Betaproteobacteria > Sulfuriferula)
Projected from a reference pathway through KEGG orthologs, so not all of it need apply to this organism.
Only part of this genome's gene assignments is listed here.
Class: Pathway map

Reactions
- Nitrogen => Ammonia. 16 ATP + Nitrogen + 8 Reduced ferredoxin + 8 H+ + 16 H2O <=> 16 Orthophosphate + 16 ADP + 8 Oxidized ferredoxin + 2 Ammonia + Hydrogen (R05185, EC 1.18.6.1). Catalysed by nitrogenase molybdenum-iron protein alpha chain: nifD (SFSGTM_04090); nitrogenase iron protein NifH: nifH (SFSGTM_04080); nitrogenase molybdenum-iron protein beta chain: nifK (SFSGTM_04100).
- Nitrite => Ammonia. Ammonia + 3 NAD+ + 2 H2O <=> Nitrite + 3 NADH + 3 H+ (R00787, EC 1.7.1.4). Catalysed by nitrite reductase [NAD(P)H] small subunit: nasE (SFSGTM_02990).

Modules complete in this genome
- Assimilatory nitrate reduction, nitrate => ammonia (M00531)
- Nitrogen fixation, nitrogen => ammonia (M00175)
